Exchange/demand reaction in Pseudomonas aeruginosa NCMG1179
Subsystem of AGORA2 Pseudomonas aeruginosa NCMG1179, a genome-scale metabolic model of Pseudomonas aeruginosa NCMG1179, version 2.01. It holds 191 reactions and 118 genes.
Reactions are grouped by the subsystem they have in other AGORA2 strains.

- ATP + H2O => ADP + H+ + phosphate in the cytoplasm. Demand for ATP, Cytosolic, no gene assigned.
- => DNA replication in the cytoplasm. DNA replication, encoded by (NCGM1179_RS21490 or WP_003160849.1) and unknown gene and NCGM1179_RS03840 and NCGM1179_RS19315 and NCGM1179_RS24630 and (WP_003105748.1 or WP_003114685.1 or NCGM1179_RS00565 or WP_003158612.1) and unknown genes and NCGM1179_RS01745 and (WP_003158825.1 or NCGM1179_RS19180) and NCGM1179_RS18085 and unknown gene and NCGM1179_RS19320 and NCGM1179_RS27760 and (NCGM1179_RS24635 or WP_003109151.1) and NCGM1179_RS09940 and unknown gene and (NCGM1179_RS18345 or WP_004352838.1 or NCGM1179_RS06990) and NCGM1179_RS09950 and NCGM1179_RS27305 and NCGM1179_RS27745 and NCGM1179_RS25275 and (NCGM1179_RS24620 or WP_003097268.1).
- => Protein biosynthesis in the cytoplasm. Protein biosynthesis, encoded by NCGM1179_RS00475 and NCGM1179_RS00450 and NCGM1179_RS28940 and NCGM1179_RS16490 and NCGM1179_RS00430 and NCGM1179_RS21480 and (NCGM1179_RS04035 or NCGM1179_RS27310) and NCGM1179_RS00480 and NCGM1179_RS00440 and (NCGM1179_RS04040 or NCGM1179_RS00515) and NCGM1179_RS27935 and NCGM1179_RS00455 and NCGM1179_RS11390 and NCGM1179_RS00425 and NCGM1179_RS30340 and NCGM1179_RS16495 and NCGM1179_RS02565 and NCGM1179_RS00445 and NCGM1179_RS00530 and NCGM1179_RS00370 and NCGM1179_RS30595 and NCGM1179_RS00525 and NCGM1179_RS15705 and NCGM1179_RS00405 and NCGM1179_RS24640 and NCGM1179_RS24565 and NCGM1179_RS00540 and NCGM1179_RS00465 and NCGM1179_RS29905 and NCGM1179_RS00435 and NCGM1179_RS00375 and NCGM1179_RS06060 and NCGM1179_RS00500 and NCGM1179_RS04550 and unknown gene and NCGM1179_RS25940 and NCGM1179_RS06390 and NCGM1179_RS00470 and NCGM1179_RS29940 and (WP_003107057.1 or NCGM1179_RS24520) and NCGM1179_RS03055 and NCGM1179_RS00390 and NCGM1179_RS30345 and NCGM1179_RS30350 and NCGM1179_RS27920 and NCGM1179_RS00365 and NCGM1179_RS19015 and NCGM1179_RS16510 and NCGM1179_RS27925 and NCGM1179_RS29925 and NCGM1179_RS00460 and NCGM1179_RS00490 and NCGM1179_RS30565 and NCGM1179_RS03760 and NCGM1179_RS16485 and NCGM1179_RS24570 and NCGM1179_RS00505 and unknown gene and NCGM1179_RS27300 and NCGM1179_RS00410 and NCGM1179_RS03850 and NCGM1179_RS29900 and NCGM1179_RS03040 and NCGM1179_RS00420 and NCGM1179_RS00495 and NCGM1179_RS00485 and NCGM1179_RS25945 and NCGM1179_RS00395 and NCGM1179_RS30600 and NCGM1179_RS18130 and NCGM1179_RS01755 and NCGM1179_RS03270 and (NCGM1179_RS00965 or NCGM1179_RS21115) and NCGM1179_RS00520 and NCGM1179_RS02730 and NCGM1179_RS16500 and NCGM1179_RS00415.
- => RNA transcription in the cytoplasm. RNA transcription, encoded by NCGM1179_RS03050 and NCGM1179_RS00385 and unknown gene and NCGM1179_RS00380 and unknown gene and NCGM1179_RS21455 and (WP_003095192.1 or NCGM1179_RS28920) and unknown gene and (NCGM1179_RS24645 or WP_003100251.1) and NCGM1179_RS00535 and (WP_003085035.1 or NCGM1179_RS21495) and unknown gene and NCGM1179_RS05195.
Boundary reactions, cytoplasm, leaves the system: 4-Hydroxy-benzyl alcohol; 5-deoxyribose; 5-Methylthio-D-ribose; S-Adenosyl-4-methylthio-2-oxobutanoate; Sodium; Biotin; 5-Deoxyadenosine; [ThiS protein].
Boundary reactions, extracellular, both ways: 1,5-Diaminopentane; 2-Hydroxyphenylacetate; (3,4-dihydroxyphenyl)acetate; L-dopa; 3-Hydroxyphenylacetate; 4-Aminobutanoate; 4-hydroxyphenylacetate; 5-Aminosalicylic Acid (Mesalamine); 5-Fluorouracil; chenodeoxycholate; Malonate; L-cysteate(1-); Acetate; N-Acetyl-5-Aminosalicylic Acid; Acetoacetate; Acetaldehyde; N-acetyl-D-glucosamine; N-Acetylisoniazid; Adenine; Adenosylcobalamin; 2-Oxoglutarate; L-alanine; L-alanyl-L-aspartate; L-alanyl-L-glutamine; L-alanyl-L-glutamate; L-alanylglycine; L-alanyl-L-histidine; L-alanyl-L-leucine; L-alanyl-L-threonine; Arbutin; L-arginine; L-asparagine; arsenite; arsenate; L-aspartate; (R)-3-hydroxybutyrate; N(alpha)-Benzyloxycarbonyl-L-leucine; R R 2 3 Butanediol; Butyrate; butanesulfonate; benzoate; Benzamide; calcium(2+); Cob(I)alamin; Cob(II)alamin; Cadmium; L-cysteinylglycine; Choline; Cholate; Citrate; Chloride; Carbon dioxide; Co2+; cytosine; Cu2+; deoxycholic acid; glycochenodeoxycholate; 5,6-Dihydro-5-fluorouracil; 1,4-Dihydroxy-2-naphthoyl-CoA; Dopamine; 2-deoxy-D-ribose; Ethanolamine; ethanesulfonate; Ethanol; formaldehyde; 5-Fluorocytosine; Fe2+; Fe3+; D-Fructose; Fumarate; galactitol; D-Glucosamine; glycocholate; D-glucose; D-gluconate; L-glutamate; Glycine; Glycyl-L-asparagine; Glycyl-L-aspartate; glycine betaine; Glycerol; Glycerol 3-phosphate; Gly-Cys; Glycyl-L-glutamine; Glycyl-L-glutamate; Glycylleucine; Glycyl-L-methionine; Glycylphenylalanine; Glycylproline; Glycyl-L-tyrosine; proton; Water; Hexadecanoate (n-C16:0); hexanesulfonate; Hg2+; L-histidine; Hypoxanthine; L-isoleucine; Isethionic acid; Isoniazid; Isobutyrate, 2-Methylpropanoate; Isovalerate, 3-Methylbutanoate; potassium; D-lactate; L-lactate; L-leucine; L-lysine; L-malate; Maltose; D-Mannose; methanol; D-Methionine; L-methionine; L-methionyl-L-alanine; L-methionine-R-sulfoxide; L-Methionine Sulfoxide; magnesium; Mn2+; D-Mannitol; 3-(n-Morpholino)Propanesulfonic Acid; Menaquinone 8; methanesulfonate; Nitrogen; Nitrous oxide; Sodium; Nicotinate; Ammonium; NMN; Nitric oxide; Nitrite; Nitrate; O2; octadecanoate (n-C18:0); Ornithine; oxalate(2-); Lead; L-phenylalanine; Protoheme; hydrogenphosphate; Pimelate; (R)-Pantothenate; Propionate; Diphosphate; L-proline; Putrescine; Pyruvate; R406; R788 (Fostamatinib); D-ribose; Salicin.
Boundary reactions, extracellular, both ways: D-glucitol; L-serine; sulfate; Spermidine; Succinate; Sucrose; sulfoacetate; Taurine; taurocholate; taurochenodeoxycholate; Taurodeoxycholic acid; Thiamin; Toluene; trimethylamine; Trimethylamine N-oxide; Trehalose; L-tryptophan; thiosulfate(2-); tetradecanoate (n-C14:0); L-tyrosine; uracil; Urea; L-valine; Xanthine; Zinc.
Boundary reactions, cytoplasm, both ways: Produced biomass; Peptidoglycan polymer (n-1 subunits); Sulfur; Thiocarboxy-[ThiS protein].

Genes: NCGM1179_RS21490, WP_003160849.1, NCGM1179_RS03840, NCGM1179_RS19315, NCGM1179_RS24630, WP_003105748.1, WP_003114685.1, NCGM1179_RS00565, WP_003158612.1, NCGM1179_RS01745, WP_003158825.1, NCGM1179_RS19180, NCGM1179_RS18085, NCGM1179_RS19320, NCGM1179_RS27760, NCGM1179_RS24635, WP_003109151.1, NCGM1179_RS09940, NCGM1179_RS18345, WP_004352838.1, NCGM1179_RS06990, NCGM1179_RS09950, NCGM1179_RS27305, NCGM1179_RS27745, NCGM1179_RS25275, NCGM1179_RS24620, WP_003097268.1, NCGM1179_RS00475, NCGM1179_RS00450, NCGM1179_RS28940, NCGM1179_RS16490, NCGM1179_RS00430, NCGM1179_RS21480, NCGM1179_RS04035, NCGM1179_RS27310, NCGM1179_RS00480, NCGM1179_RS00440, NCGM1179_RS04040, NCGM1179_RS00515, NCGM1179_RS27935, NCGM1179_RS00455, NCGM1179_RS11390, NCGM1179_RS00425, NCGM1179_RS30340, NCGM1179_RS16495, NCGM1179_RS02565, NCGM1179_RS00445, NCGM1179_RS00530, NCGM1179_RS00370, NCGM1179_RS30595, NCGM1179_RS00525, NCGM1179_RS15705, NCGM1179_RS00405, NCGM1179_RS24640, NCGM1179_RS24565, NCGM1179_RS00540, NCGM1179_RS00465, NCGM1179_RS29905, NCGM1179_RS00435, NCGM1179_RS00375, NCGM1179_RS06060, NCGM1179_RS00500, NCGM1179_RS04550, NCGM1179_RS25940, NCGM1179_RS06390, NCGM1179_RS00470, NCGM1179_RS29940, WP_003107057.1, NCGM1179_RS24520, NCGM1179_RS03055, NCGM1179_RS00390, NCGM1179_RS30345, NCGM1179_RS30350, NCGM1179_RS27920, NCGM1179_RS00365, NCGM1179_RS19015, NCGM1179_RS16510, NCGM1179_RS27925, NCGM1179_RS29925, NCGM1179_RS00460, NCGM1179_RS00490, NCGM1179_RS30565, NCGM1179_RS03760, NCGM1179_RS16485, NCGM1179_RS24570, NCGM1179_RS00505, NCGM1179_RS27300, NCGM1179_RS00410, NCGM1179_RS03850, NCGM1179_RS29900, NCGM1179_RS03040, NCGM1179_RS00420, NCGM1179_RS00495, NCGM1179_RS00485, NCGM1179_RS25945, NCGM1179_RS00395, NCGM1179_RS30600, NCGM1179_RS18130, NCGM1179_RS01755, NCGM1179_RS03270, NCGM1179_RS00965, NCGM1179_RS21115, NCGM1179_RS00520, NCGM1179_RS02730, NCGM1179_RS16500, NCGM1179_RS00415, NCGM1179_RS03050, NCGM1179_RS00385, NCGM1179_RS00380, NCGM1179_RS21455, WP_003095192.1, NCGM1179_RS28920, NCGM1179_RS24645, WP_003100251.1, NCGM1179_RS00535, WP_003085035.1, NCGM1179_RS21495, NCGM1179_RS05195